Rhodosporidium toruloides-GEM_v1.3.0 (ranaabarghout/kinGEMs): Steroid biosynthesis
Organism: Rhodotorula toruloides NP11
31 reactions and 16 genes.
The model file names no subsystems; reactions are grouped by the subsystem or pathway that their identifiers have in BiGG, VMH, KEGG or MetaCyc, so a group may be only a fragment of its pathway.

1. acyl-CoA:sterol acyltransferase (oleoyl-CoA:episterol), ER membrane (r_0126), EC 2.3.1.26
   oleoyl-CoA + episterol → CoA + episteryl oleate  (endoplasmic reticulum membrane)
   Genes: RHTO_00726
   Note: Included by getModelFromHomology

2. acyl-CoA:sterol acyltransferase (oleoyl-CoA:ergosterol), ER membrane (r_0127), EC 2.3.1.26
   oleoyl-CoA + ergosterol → CoA + ergosteryl oleate  (endoplasmic reticulum membrane)
   Genes: RHTO_00726
   MetaNetX MNXR119161
   Note: Included by getModelFromHomology

3. acyl-CoA:sterol acyltransferase (oleoyl-CoA:fecosterol), ER membrane (r_0128), EC 2.3.1.26
   oleoyl-CoA + fecosterol → CoA + fecosteryl oleate  (endoplasmic reticulum membrane)
   Genes: RHTO_00726
   Note: Included by getModelFromHomology

4. acyl-CoA:sterol acyltransferase (oleoyl-CoA:lanosterol), ER membrane (r_0129), EC 2.3.1.26
   oleoyl-CoA + lanosterol → CoA + lanosteryl oleate  (endoplasmic reticulum membrane)
   Genes: RHTO_00726
   MetaNetX MNXR119159
   Note: Included by getModelFromHomology

5. acyl-CoA:sterol acyltransferase (oleoyl-CoA:zymosterol), ER membrane (r_0130), EC 2.3.1.26
   oleoyl-CoA + zymosterol → CoA + zymosteryl oleate  (endoplasmic reticulum membrane)
   Genes: RHTO_00726
   Note: Included by getModelFromHomology

6. acyl-CoA:sterol acyltransferase (palmitoleoyl-CoA:episterol), ER membrane (r_0131), EC 2.3.1.26
   palmitoleoyl-CoA(4-) + episterol → CoA + episteryl palmitoleate  (endoplasmic reticulum membrane)
   Genes: RHTO_00726
   Note: Included by getModelFromHomology

7. acyl-CoA:sterol acyltransferase (palmitoleoyl-CoA:ergosterol), ER membrane (r_0132), EC 2.3.1.26
   palmitoleoyl-CoA(4-) + ergosterol → CoA + ergosteryl palmitoleate  (endoplasmic reticulum membrane)
   Genes: RHTO_00726
   Note: Included by getModelFromHomology

8. acyl-CoA:sterol acyltransferase (palmitoleoyl-CoA:fecosterol), ER membrane (r_0133), EC 2.3.1.26
   palmitoleoyl-CoA(4-) + fecosterol → CoA + fecosteryl palmitoleate  (endoplasmic reticulum membrane)
   Genes: RHTO_00726
   Note: Included by getModelFromHomology

9. acyl-CoA:sterol acyltransferase (palmitoleoyl-CoA:lanosterol), ER membrane (r_0134), EC 2.3.1.26
   palmitoleoyl-CoA(4-) + lanosterol → CoA + lanosteryl palmitoleate  (endoplasmic reticulum membrane)
   Genes: RHTO_00726
   Note: Included by getModelFromHomology

10. acyl-CoA:sterol acyltransferase (palmitoleoyl-CoA:zymosterol), ER membrane (r_0135), EC 2.3.1.26
   palmitoleoyl-CoA(4-) + zymosterol → CoA + zymosteryl palmitoleate  (endoplasmic reticulum membrane)
   Genes: RHTO_00726
   Note: Included by getModelFromHomology

11. C-s24 sterol reductase (r_0244), EC 1.3.1.71
   ergosta-5,7,22,24(28)-tetraen-3beta-ol + H+ + NADPH → ergosterol + NADP(+)  (endoplasmic reticulum)
   Genes: RHTO_07628
   Rhea 18501; KEGG R05641; MetaNetX MNXR96407
   Note: Included by getModelFromHomology

12. lanosterol synthase (r_0698), EC 5.4.99.7
   (S)-2,3-epoxysqualene → lanosterol  (cytoplasm)
   Genes: RHTO_04192
   Rhea 14621; KEGG R03199; MetaNetX MNXR101117;MNXR124219
   Note: Included by getModelFromHomology

13. cytochrome P450 lanosterol 14-alpha-demethylase (NADP) (r_0317), EC 1.14.13.70, 1.6.2.4
   2 H+ + lanosterol + 3 NADPH + 3 oxygen → 4,4-dimethyl-5alpha-cholesta-8,14,24-trien-3beta-ol + formate + 4 H2O + 3 NADP(+)  (cytoplasm)
   Genes: RHTO_03865 and RHTO_06309
   Rhea 25286; KEGG R05640; MetaNetX MNXR109729;MNXR124240
   Note: Included by getModelFromHomology

14. C-14 sterol reductase (r_0231), EC 1.3.1.70
   4,4-dimethyl-5alpha-cholesta-8,14,24-trien-3beta-ol + H+ + NADPH → 14-demethyllanosterol + NADP(+)  (cytoplasm)
   Genes: RHTO_02033
   Rhea 18561; KEGG R05639; MetaNetX MNXR109728;MNXR124241;MNXR139386
   Note: Included by getModelFromHomology

15. C-4 sterol methyl oxidase (4,4-dimethylzymosterol) (r_0241), EC 1.14.13.72
   14-demethyllanosterol + 3 H+ + 3 NADPH + 3 oxygen → 4beta-methylzymosterol-4alpha-carboxylic acid + 4 H2O + 3 NADP(+)  (cytoplasm)
   Genes: RHTO_02642
   Rhea 33443; KEGG R07509; MetaNetX MNXR126638;MNXR139542
   Note: Included by getModelFromHomology

16. C-3 sterol dehydrogenase (4-methylzymosterol) (r_0235), EC 1.1.1.170
   4beta-methylzymosterol-4alpha-carboxylic acid + NAD → 3-dehydro-4-methylzymosterol + CO2 + H+ + NADH  (cytoplasm)
   Genes: RHTO_05176
   Rhea 47160; MetaNetX MNXR128630
   Note: Included by getModelFromHomology

17. C-3 sterol keto reductase (4-methylzymosterol) (r_0236), EC 1.1.1.270
   3-dehydro-4-methylzymosterol + H+ + NADPH → 4alpha-methylzymosterol + NADP(+)  (cytoplasm)
   Genes: RHTO_07171
   Rhea 36379; KEGG R07495; MetaNetX MNXR111123;MNXR123714;MNXR140978;MNXR142576
   Note: Identified by MENECO to produce biomass components

18. C-4 methyl sterol oxidase (r_0238), EC 1.14.13.72
   4alpha-methylzymosterol + H+ + NADPH + oxygen → H2O + NADP(+) + zymosterol intermediate 1a  (cytoplasm)
   Genes: RHTO_02642
   Rhea 46472; MetaNetX MNXR128521
   Note: Included by getModelFromHomology

19. C-3 sterol dehydrogenase (r_0234), EC 1.1.1.170
   NADP(+) + zymosterol intermediate 1c → CO2 + H+ + NADPH + zymosterol intermediate 2  (cytoplasm)
   Genes: RHTO_05176
   Note: Included by getModelFromHomology

20. C-3 sterol keto reductase (zymosterol) (r_0237), EC 1.1.1.270
   H+ + NADPH + zymosterol intermediate 2 → NADP(+) + zymosterol  (cytoplasm)
   Genes: RHTO_07171
   Rhea 33459; MetaNetX MNXR123719
   Note: Identified by MENECO to produce biomass components

21. S-adenosyl-methionine delta-24-sterol-c-methyltransferase (r_0986), EC 2.1.1.41
   S-adenosyl-L-methionine + zymosterol → fecosterol + H+ + S-adenosyl-L-homocysteine  (cytoplasm)
   Genes: RHTO_00856
   Rhea 21128; KEGG R04427; MetaNetX MNXR104270
   Note: Included by getModelFromHomology

22. C-8 sterol isomerase (r_0243), EC 5.-.-.-
   fecosterol → episterol  (cytoplasm)
   Genes: RHTO_02709
   Rhea 33435; KEGG R07497; MetaNetX MNXR96432
   Note: Included by getModelFromHomology

23. C-5 sterol desaturase (r_0242), EC 1.14.19.20
   episterol + H+ + NADPH + oxygen → ergosta-5,7,24(28)-trien-3beta-ol + 2 H2O + NADP(+)  (cytoplasm)
   Genes: RHTO_05229
   Rhea 33463; MetaNetX MNXR126641;MNXR137205
   Note: Included by getModelFromHomology

24. C-22 sterol desaturase (NADP) (r_0233), EC 1.14.19.41
   ergosta-5,7,24(28)-trien-3beta-ol + H+ + NADPH + oxygen → ergosta-5,7,22,24(28)-tetraen-3beta-ol + 2 H2O + NADP(+)  (cytoplasm)
   Genes: RHTO_01252
   Rhea 33467; KEGG R07506; MetaNetX MNXR111127;MNXR123636
   Note: Included by getModelFromHomology

25. C-4 methyl sterol oxidase (r_0239), EC 1.14.13.72
   H+ + NADPH + oxygen + zymosterol intermediate 1a → 2 H2O + NADP(+) + zymosterol intermediate 1b  (cytoplasm)
   Genes: RHTO_02642
   Rhea 46476; MetaNetX MNXR128522
   Note: Included by getModelFromHomology

26. C-4 methyl sterol oxidase (r_0240), EC 1.14.13.72
   H+ + NADPH + oxygen + zymosterol intermediate 1b → H2O + NADP(+) + zymosterol intermediate 1c  (cytoplasm)
   Genes: RHTO_02642
   Note: Included by getModelFromHomology

27. squalene epoxidase (NAD) (r_1010), EC 1.14.14.17
   H+ + NADH + oxygen + squalene → (S)-2,3-epoxysqualene + H2O + NAD  (endoplasmic reticulum)
   Genes: RHTO_01745
   MetaNetX MNXR104528
   Note: Included by getModelFromHomology

28. squalene epoxidase (NADP) (r_1011), EC 1.14.14.17
   H+ + NADPH + oxygen + squalene → (S)-2,3-epoxysqualene + H2O + NADP(+)  (endoplasmic reticulum)
   Genes: RHTO_01745
   KEGG R02874; MetaNetX MNXR104447
   Note: Included by getModelFromHomology

29. squalene synthase (r_1012), EC 2.5.1.21
   2 farnesyl diphosphate + H+ + NADPH → 2 diphosphate + NADP(+) + squalene  (cytoplasm)
   Genes: RHTO_02590
   Rhea 32295; KEGG R06223; MetaNetX MNXR104529
   Note: Included by getModelFromHomology

30. ergosteryl ester hydrolase (16:1), lipid particle (r_3252), EC 3.1.1.13
   ergosteryl palmitoleate + H2O → ergosterol + H+ + palmitoleate  (lipid particle)
   Genes: RHTO_01062
   Note: Included by getModelFromHomology

31. ergosteryl ester hydrolase (18:1), lipid particle (r_3253), EC 3.1.1.13
   H2O + ergosteryl oleate → ergosterol + H+ + oleate  (lipid particle)
   Genes: RHTO_01062
   MetaNetX MNXR119162
   Note: Included by getModelFromHomology